AGORA2 Helicobacter pylori Hp H 21: Flavonoid, isoflavonoid, and polyphenol metabolism
Organism: Helicobacter pylori Hp H 21
13 reactions and 8 genes.
Reactions are grouped by the subsystem they have in other AGORA2 strains.

reaction | equation | compartment | EC | gene rule | PMID
Gamma-Coniceine reductase | gamma-Coniceine + Nicotinamide adenine dinucleotide phosphate - reduced <-> Coniine + Nicotinamide adenine dinucleotide phosphate | cytoplasm | - | WP_001169403.1 | -
hydroxycinnamoyl-CoA:anthocyanidin 3,5-diglucoside 5-O-glucoside-6-O-hydroxycinnamoyltransferase | Caffeoyl-CoA + Pelargonidin 3,5-di-beta-D-glucoside <-> Coenzyme A + proton + Pelargonidin 3-glucoside 5-caffeoylglucoside | cytoplasm | - | AYS33_RS03320 | -
hydroxycinnamoyl-CoA:anthocyanidin 3,5-diglucoside 5-O-glucoside-6-O-hydroxycinnamoyltransferase | Caffeoyl-CoA + Delphinidin 3,5-diglucoside <-> Coenzyme A + Delphinidin 3-glucoside 5-caffoyl-glucoside + proton | cytoplasm | - | AYS33_RS03320 | -
hydroxycinnamoyl-CoA:anthocyanidin 3,5-diglucoside 5-O-glucoside-6-O-hydroxycinnamoyltransferase | 4-coumaroyl-CoA(4-) + Pelargonidin 3,5-di-beta-D-glucoside <-> Pelargonidin 3-O-beta-D-glucoside 5-O-(6-coumaroyl-beta-D-glucoside) + Coenzyme A | cytoplasm | - | AYS33_RS03320 | -
hydroxycinnamoyl-CoA:anthocyanidin 3,5-diglucoside 5-O-glucoside-6-O-hydroxycinnamoyltransferase | 4-coumaroyl-CoA(4-) + Delphinidin 3,5-diglucoside <-> Delphinidin 3-O-beta-D-glucoside 5-O-(6-coumaroyl-beta-D-glucoside) + Coenzyme A | cytoplasm | - | AYS33_RS03320 | -
hydroxycinnamoyl-CoA:anthocyanidin 3,5-diglucoside 5-O-glucoside-6-O-hydroxycinnamoyltransferase | Caffeoyl-CoA + Cyanin <-> Cyanidin 3-glucoside 5-caffeoylglucoside + Coenzyme A + proton | cytoplasm | - | AYS33_RS03320 | -
hydroxycinnamoyl-CoA:anthocyanidin 3,5-diglucoside 5-O-glucoside-6-O-hydroxycinnamoyltransferase | 4-coumaroyl-CoA(4-) + Cyanin <-> Cyanidin 3-O-beta-D-glucoside 5-O-(6-coumaroyl-beta-D-glucoside) + Coenzyme A | cytoplasm | - | AYS33_RS03320 | -
Malonyl-CoA:anthranilate N-malonyltransferase | anthranilate + Malonyl-CoA <-> Coenzyme A + N-Malonylanthranilate | cytoplasm | - | AYS33_RS03045 | -
S-adenosyl-L-methionine:16-methoxy-2,3-dihydro-3-hydroxytabersonine N-methyltransferase | 16-Methoxy-2,3-dihydro-3-hydroxytabersonine + S-Adenosyl-L-methionine <-> S-Adenosyl-L-homocysteine + Deacetoxyvindoline + proton | cytoplasm | - | WP_000062748.1 or AYS33_RS02120 | -
S-Adenosyl-L-methionine:5,7,4-trihydroxyflavone 4-O-methyltransferase | S-Adenosyl-L-methionine + Apigenin <-> Acacetin + S-Adenosyl-L-homocysteine + proton | cytoplasm | - | AYS33_RS04020 | -
(R)-mandelate:NAD+ 2-oxidoreductase | Nicotinamide adenine dinucleotide + (R)-Mandelate <-> Benzoylformate + proton + Nicotinamide adenine dinucleotide - reduced | cytoplasm | - | AYS33_RS05840 or WP_000860901.1 | -
(R)-(+)-Citronellal:NAD+ Oxidoreductase | Water + Nicotinamide adenine dinucleotide + (R)-(+)-Citronellal <-> Citronellate + 2 proton + Nicotinamide adenine dinucleotide - reduced | cytoplasm | - | AYS33_RS05840 or WP_000860901.1 | -
(S)-(-)-Citronellal:NAD+ Oxidoreductase | Water + Nicotinamide adenine dinucleotide + (S)-3,7-Dimethyloct-6-enal <-> Citronellate + 2 proton + Nicotinamide adenine dinucleotide - reduced | cytoplasm | - | WP_000860901.1 or AYS33_RS05840 | -